Phenylpropanoid biosynthesis in Helicobacter pylori GAM121Aii
Subsystem of AGORA2 Helicobacter pylori GAM121Aii, a genome-scale metabolic model of Helicobacter pylori GAM121Aii, version 2.01. It holds 4 reactions and 2 genes.
Reactions are grouped by the subsystem they have in other AGORA2 strains.

1. Coniferyl aldehyde:NADP oxidoreductase (CALDHOR)
   Coniferaldehyde + H2O + NADP+ ⇌ Ferulate + 2 H+ + NADPH  (cytoplasm)
   Genes: HMPREF1402_RS05235 or WP_001939339.1

2. Coniferyl aldehyde:NAD oxidoreductase (CALDOR)
   Coniferaldehyde + H2O + NAD+ ⇌ Ferulate + 2 H+ + NADH  (cytoplasm)
   Genes: HMPREF1402_RS05235 or WP_001939339.1

3. sinapoyl aldehyde:NADP oxidoreductase (SALDOR)
   H2O + NADP+ + Sinapaldehyde ⇌ 2 H+ + NADPH + Sinapate  (cytoplasm)
   Genes: WP_001939339.1 or HMPREF1402_RS05235

4. sinapoyl aldehyde:NAD oxidoreductase (SPLALDOR)
   H2O + NAD+ + Sinapaldehyde ⇌ 2 H+ + NADH + Sinapate  (cytoplasm)
   Genes: WP_001939339.1 or HMPREF1402_RS05235

Genes: HMPREF1402_RS05235, WP_001939339.1